Terpenoid backbone biosynthesis in Yersinia pseudotuberculosis PB1
Subsystem of AGORA2 Yersinia pseudotuberculosis PB1, a genome-scale metabolic model of Yersinia pseudotuberculosis PB1, version 2.01. It holds 19 reactions and 18 genes.

- Glyceraldehyde 3-phosphate + H+ + Pyruvate -> CO2 + 1-deoxy-D-xylulose 5-phosphate in the cytosol. 1-deoxy-D-xylulose 5-phosphate synthase (EC 4.1.3.37), encoded by 502801.6.1063.peg.
- 1-deoxy-D-xylulose 5-phosphate + H+ + NADPH <-> 2-C-methyl-D-erythritol 4-phosphate + NADP+ in the cytosol. 1-deoxy-D-xylulose reductoisomerase, reversible (EC 1.1.1.267), encoded by BZ16_RS12630 or ispC [WP_011192861.1].
- 2-C-methyl-D-erythritol 4-phosphate + CTP + H+ -> 4-(cytidine 5-diphospho)-2-C-methyl-D-erythritol + Diphosphate in the cytosol. 2-C-methyl-D-erythritol 4-phosphate cytidylyltransferase (EC 2.7.7.60), encoded by ispD [WP_012105643.1] or BZ16_RS01085.
- 4-(cytidine 5-diphospho)-2-C-methyl-D-erythritol + ATP -> 2-phospho-4-(cytidine 5-diphospho)-2-C-methyl-D-erythritol + ADP + H+ in the cytosol. 4-(cytidine 5-diphospho)-2-C-methyl-D-erythritol kinase (EC 2.7.1.148), encoded by BZ16_RS07395.
- 2-phospho-4-(cytidine 5-diphospho)-2-C-methyl-D-erythritol -> 2-C-methyl-D-erythritol 2,4-cyclodiphosphate + CMP in the cytosol. 2-C-methyl-D-erythritol 2,4-cyclodiphosphate synthase (EC 4.6.1.12), encoded by WP_012413489.1 or BZ16_RS01090.
- 2-C-methyl-D-erythritol 2,4-cyclodiphosphate + NADH -> 1-hydroxy-2-methyl-2-(E)-butenyl 4-diphosphate + H2O + NAD+ in the cytosol. 2C-methyl-D-erythritol 2,4 cyclodiphosphate dehydratase (EC 1.17.7.1), encoded by BZ16_RS11780.
- 1-hydroxy-2-methyl-2-(E)-butenyl 4-diphosphate + H+ + NADH -> Dimethylallyl diphosphate + H2O + NAD+ in the cytosol. 1-hydroxy-2-methyl-2-(E)-butenyl 4-diphosphate reductase (dmpp) (EC 1.17.1.2), encoded by ispH [WP_011191701.1] or BZ16_RS21440.
- Aspulvinone E + 2 Dimethylallyl diphosphate <-> Aspulvinone H + 2 Diphosphate in the cytosol. Dimethylallyl-diphosphate:aspulvinone-E dimethylallyltransferase, encoded by BZ16_RS20130.
- 1-hydroxy-2-methyl-2-(E)-butenyl 4-diphosphate + H+ + NADPH <-> Dimethylallyl diphosphate + H2O + NADP+ in the cytosol. 4-hydroxy-3-methylbut-2-enyl diphosphate reductase (NADP), reversible (EC 1.17.1.2), encoded by BZ16_RS21440 or ispH [WP_011191701.1].
- Dimethylallyl diphosphate + Leachianone G <-> Diphosphate + Sophoraflavanone G in the cytosol. dimethylallyl-diphosphate:leachianone-G 2-dimethylallyltransferase, encoded by BZ16_RS20450.
- Dimethylallyl diphosphate + Naringenin <-> Flavaprenin + Diphosphate in the cytosol. dimethylallyl-diphosphate:naringenin 8-dimethylallyltransferase, encoded by WP_011191464.1 or BZ16_RS18575.
- 1-hydroxy-2-methyl-2-(E)-butenyl 4-diphosphate + H+ + NADH -> H2O + Isopentenyl diphosphate + NAD+ in the cytosol. 1-hydroxy-2-methyl-2-(E)-butenyl 4-diphosphate reductase (ipdp) (EC 1.17.1.2), encoded by ispH [WP_011191701.1] or BZ16_RS21440.
- 2-trans,6-trans,10-trans-geranylgeranyl diphosphate(3-) + Isopentenyl diphosphate -> all-trans-Pentaprenyl diphosphate + Diphosphate in the cytosol. geranylgeranyltranstransferase (EC 2.5.1.81), encoded by ispB [WP_011191628.1] or BZ16_RS20650.
- Isopentenyl diphosphate + all-trans-Pentaprenyl diphosphate -> all-trans-Hexaprenyl diphosphate + Diphosphate in the cytosol. trans-pentaprenyltranstransferase (EC 2.5.1.90), encoded by ispB [WP_011191628.1] or BZ16_RS20650.
- all-trans-Hexaprenyl diphosphate + Isopentenyl diphosphate -> all-trans-Heptaprenyl diphosphate + Diphosphate in the cytosol. trans-hexaprenyltranstransferase (EC 2.5.1.30), encoded by BZ16_RS20650 or ispB [WP_011191628.1].
- all-trans-Heptaprenyl diphosphate + Isopentenyl diphosphate -> all-trans-Octaprenyl diphosphate + Diphosphate in the cytosol. all-trans-Heptaprenyltransferase (EC 2.5.1.90), encoded by BZ16_RS20650 or ispB [WP_011191628.1].
- 1-hydroxy-2-methyl-2-(E)-butenyl 4-diphosphate + H+ + NADPH -> H2O + Isopentenyl diphosphate + NADP+ in the cytosol. isopentenyl-diphosphateNAD(P)+ oxidoreductase (EC 1.17.1.2), encoded by BZ16_RS21440 or ispH [WP_011191701.1].
- H2O + O2 + Prenyl-L-cysteine -> L-cysteine + Hydrogen peroxide + Prenal in the cytosol. S-prenyl-L-cysteine:oxygen oxidoreductase, encoded by msrA [WP_002210165.1].
- 4-hydroxybenzoate + all-trans-Nonaprenyl diphosphate; solanesyl diphosphate <-> Nonaprenyl-4-hydroxybenzoate + Diphosphate in the cytosol. solanesyl-diphosphate:4-hydroxybenzoate nonaprenyltransferase, encoded by BZ16_RS20130.

Genes: BZ16_RS07395, BZ16_RS20130, ispH, BZ16_RS21440, BZ16_RS12630, ispC, 502801.6.1063.peg, ispB, BZ16_RS20650, BZ16_RS20450, BZ16_RS11780, WP_012413489.1, BZ16_RS01090, ispD, BZ16_RS01085, WP_011191464.1, BZ16_RS18575, msrA